AGORA2 Streptococcus agalactiae LMG 14838: O-glycan degradation
Organism: Streptococcus agalactiae LMG 14838
4 reactions and 1 gene.

reaction | equation | compartment | EC | gene rule | PMID
GD1BS: GD1b synthase | CMP-N-acetyl-beta-neuraminate(2-) + ganglioside GM1 <-> CMP + GD1b + H+ | cytosol | - | SAG0137_RS13240 | -
GD2S: GD2 synthase | N-Acetyl-D-galactosaminyl-1,4-beta-N-acetylneuraminyl-2,3-alpha-D- galactosyl-1,4-beta-D-glucosylceramide + CMP-N-acetyl-beta-neuraminate(2-) <-> CMP + GD2 + H+ | cytosol | - | SAG0137_RS13240 | -
GQ1S: GQ1 synthase | CMP-N-acetyl-beta-neuraminate(2-) + GT1a <-> CMP + GQ1 + H+ | cytosol | - | SAG0137_RS13240 | -
GT1BS: GT1b synthase | CMP-N-acetyl-beta-neuraminate(2-) + N-acetylneuraminosyl-D-galactosyl-N-acetyl-D-galactosaminyl-(N-acetylneuraminosyl)-D-galactosyl-D-glucosylceramide dianion <-> CMP + GT1b + H+ | cytosol | - | SAG0137_RS13240 | -